adipate degradation in an organism or community that the file does not name
Subsystem of MAG1 (Sahak212/metabolic_models), a genome-scale metabolic model of an organism or community that the file does not name. It holds 3 reactions and 3 genes.

- ATP + CoA + Succinate <-> ADP + Phosphate + Succinyl-CoA in the cytosol. Succinate:CoA ligase (ADP-forming) (EC 6.2.1.5), encoded by gnl_Prokka_MAG1_2_600148_600990 and gnl_Prokka_MAG1_2_599066_600109.
- CoA + 3-Oxoadipyl-CoA -> Acetyl-CoA + Succinyl-CoA in the cytosol. Succinyl-CoA:acetyl-CoA C-acyltransferase (EC 2.3.1.16), encoded by gnl_Prokka_MAG1_2_891687_890530.
- H+ + ATP + CoA + Itaconate <-> ADP + Phosphate + Itaconyl-CoA in the cytosol. Itaconate:CoA ligase (ADP-forming) (EC 6.2.1.5), encoded by gnl_Prokka_MAG1_2_600148_600990 and gnl_Prokka_MAG1_2_599066_600109.